BPE_RA11 (Devlin-Moyer/macaw): queuosine biosynthesis
Organism: an organism or community that the file does not name
4 reactions and 4 genes.

- preQ0 + 2 NADPH + 3 H+ → preQ1 + 2 NADP+ in the system. 7-cyano-7-deazaguanine reductase (EC 1.7.1.13), encoded by BP2084.
- preQ1 + 16S rRNA guanine → guanine + a 7-aminomethyl-7-deazaguanine at position 34 of a tRNA containing GUN anticodon in the system. tRNA-guanine transglycosylase (EC 2.4.2.29), encoded by BP1049.
- S-adenosyl-L-methionine + a 7-aminomethyl-7-deazaguanine at position 34 of a tRNA containing GUN anticodon → adenine + L-methionine + H+ + a tRNA epoxyqueuosine in the system. tRNA preQ134 S-adenosylmethionine ribosyltransferase-isomerase (EC 2.4.99.17), encoded by BP1050.
- A(H2) + a tRNA epoxyqueuosine → an oxidized electron carrier + H2O + a queuosine34 in tRNA in the system. epoxyqueuosine reductase (EC 1.17.99.6), encoded by BP1259.

Genes: BP1050, BP1049, BP1259, BP2084